One subsystem of blankName (saracardoso/Metabolic_Models), a genome-scale metabolic model of Homo sapiens: 120 reactions and 134 genes.

1. MAR00738, EC 2.3.1.50
   H+ + palmitoyl-CoA + serine => 3-dehydrosphinganine + CO2 + CoA  (cytosol)
   Genes: SPTLC1 and SPTLC2 and SPTLC3
   Evidence: PMID 17023427, 9363775, 17331073, 11242114, 10722674, 12704216, 1317856

2. MAR00741, EC 1.1.1.102
   3-dehydrosphinganine + H+ + NADPH => NADP+ + sphinganine  (cytosol)
   Genes: KDSR
   Evidence: PMID 15328338, 1317856

3. MAR00744, EC 2.7.1.91
   ATP + sphinganine => ADP + H+ + sphinganine-1-phosphate  (cytosol)
   Genes: SPHK2 or DBP or SPHK1
   Evidence: PMID 10947957, 10751414, 10802064, 11410609, 2061324

4. MAR00746, EC 3.1.3.4
   H2O + sphinganine-1-phosphate => Pi + sphinganine  (cytosol)
   Genes: PLPP1 or LPIN2 or LPIN3 or LPIN1 or PLPP2 or PLPP3
   Evidence: PMID 12411432, 12815058, 7575445 Closed in the default model.

5. MAR00750, EC 2.3.1.24
   sphinganine + acyl-CoA pool => CoA + dihydroceramide pool + H+  (cytosol)
   Genes: CERS4 or CERS5 or CERS2 or CERS3 or CERS6 or CERS1
   Evidence: PMID 16793762, 16100120, 18165233, 1317856, 9655376 Closed in the default model.

6. MAR00753, EC 3.5.1.23
   dihydroceramide pool + H2O <=> sphinganine + fatty acid pool  (cytosol)
   Genes: ACER3 or ASAH1 or ACER1 or ACER2 or ASAH2
   Evidence: PMID 12133002, 4475632, 5810070

7. MAR00754, EC 1.14.-.-
   dihydroceramide pool + H+ + NADPH + O2 => ceramide pool + 2 H2O + NADP+  (cytosol)
   Genes: DEGS1 or DEGS2
   Evidence: PMID 11937514, 9188692, 16137923, 9312549, 9677340, 8449895, 10880336, 10722759, 11937514, 8449895, 11937514, 10722759, 11937514, 8449895, 10880336, 10722759, 10880336

8. MAR00736, EC 2.7.8.27
   ceramide pool + PC-LD pool => 1,2-diacylglycerol-LD-PC pool + SM pool  (cytosol)
   Genes: SGMS2 or SGMS1
   Evidence: PMID 17449912, 14685263, 19233134, 4339164, 4817756, 17982138

9. MAR00795, EC 3.1.4.12
   H2O + SM pool => ceramide pool + H+ + phosphocholine  (cytosol)
   Genes: SMPD3 or SMPD2 or SMPD4 or SMPD1 or ENPP7
   Evidence: PMID 10823942, 12885774, 37279

10. MAR00758, EC 2.3.1.24
   ceramide pool + CoA + H+ => sphingosine + acyl-CoA pool  (cytosol)
   Genes: CERS4 or CERS5 or CERS2 or CERS3 or CERS6 or CERS1
   Evidence: PMID 17713573, 1317856, 9655376

11. MAR00773, EC 2.7.1.91
   ATP + sphingosine => ADP + H+ + sphingosine-1-phosphate  (cytosol)
   Genes: SPHK2 or DBP or SPHK1
   Evidence: PMID 10947957, 10751414, 10802064, 11410609, 2061324

12. MAR00775, EC 3.1.3.4
   H2O + sphingosine-1-phosphate => Pi + sphingosine  (cytosol)
   Genes: PLPP1 or LPIN2 or LPIN3 or LPIN1 or PLPP2 or PLPP3
   Evidence: PMID 9705349 Closed in the default model.

13. MAR00779, EC 4.1.2.27
   sphingosine-1-phosphate => ethanolamine-phosphate + hexadecenal  (cytosol)
   Genes: SGPL1
   Evidence: PMID 18558101, 11018465, 2061324, 5432798 Closed in the default model.

14. MAR00748, EC 4.1.2.27
   ethanolamine-phosphate + hexadecanal => sphinganine-1-phosphate  (cytosol)
   Genes: SGPL1
   Evidence: PMID 8558101, 11018465, 2061324, 5432798 Closed in the default model.

15. MAR00781, EC 1.3.1.27
   H+ + hexadecenal + NADPH => hexadecanal + NADP+  (cytosol) Closed in the default model.

16. MAR00760, EC 2.7.1.138
   ATP + ceramide pool => ADP + ceramide-1P pool + H+  (cytosol)
   Genes: CERK
   Evidence: PMID 11956206

17. MAR00767, EC 3.1.3.4
   ceramide-1P pool + H2O => ceramide pool + Pi  (cytosol)
   Genes: PLPP1 or LPIN2 or PLPPR2 or PLPPR4 or PLPPR3 or LPIN3 or LPIN1 or PLPP2 or PLPP5 or PLPP3 or PLPP4
   Evidence: PMID 8403799

18. MAR00761, EC 2.4.1.80
   ceramide pool + UDP-glucose => glucosylceramide pool + H+ + UDP  (cytosol)
   Genes: UGCG
   Evidence: PMID 10856719

19. MAR00762, EC 3.2.1.45
   glucosylceramide pool + H2O => ceramide pool + glucose  (cytosol)
   Genes: GBA2 or GBA1 or GBA3
   Evidence: PMID 12133002, 4475632, 5810070

20. MAR08245
   H2O + SM pool => sphingosylphosphorylcholine + fatty acid pool  (cytosol) Closed in the default model.

21. MAR08246, EC 3.1.4.12
   H2O + sphingosylphosphorylcholine => H+ + phosphocholine + sphingosine  (cytosol)
   Genes: SMPD3 or SMPD2 or SMPD4 or SMPD1 or ENPP7

22. MAR08219
   dihydroceramide pool + NADP+ => ceramide pool + H+ + NADPH  (cytosol)
   Genes: DEGS1 or DEGS2

23. MAR08220
   dihydroceramide pool + FAD => ceramide pool + FADH2  (cytosol)
   Genes: DEGS1 or DEGS2

24. RE2675C
   dihydroceramide pool + H+ + NADH + O2 => ceramide pool + 2 H2O + NAD+  (cytosol)
   Evidence: PMID 10722759, 10880336, 11937514, 8449895 Closed in the default model.

25. MAR00763, EC 2.7.8.3
   CDP-choline + ceramide pool => CMP + H+ + SM pool  (endoplasmic reticulum)
   Evidence: PMID 10856719, 13610834 Closed in the default model.

26. MAR00783, EC 3.1.3.4
   H2O + sphingosine-1-phosphate => Pi + sphingosine  (extracellular)
   Genes: PLPP1 or PLPP2 or PLPP3
   Evidence: PMID 9705349

27. MAR08147, EC 2.4.1.-
   glucosylceramide pool + UDP-galactose => H+ + LacCer pool + UDP  (Golgi apparatus)
   Genes: B3GNT3 Closed in the default model.

28. MAR08148, EC 2.4.1.228
   LacCer pool + UDP-galactose => globotriaosylceramide + H+ + UDP  (Golgi apparatus)
   Genes: A4GALT

29. MAR08149, EC 2.4.1.79
   globotriaosylceramide + UDP-N-acetyl-D-galactosamine => globoside + H+ + UDP  (Golgi apparatus)
   Genes: B3GALNT1

30. MAR08150, EC 2.4.1.-
   globoside + UDP-galactose => galactosylgloboside + H+ + UDP  (Golgi apparatus)
   Genes: B3GALT5

31. MAR08151, EC 2.4.1.-
   galactosylgloboside + UDP-N-acetylglucosamine => glcnac-gal-globoside + H+ + UDP  (Golgi apparatus)
   Genes: B3GNT3 Closed in the default model.

32. MAR08152, EC 2.4.1.-
   glcnac-gal-globoside + UDP-galactose => gal-glcnac-gal-globoside + H+ + UDP  (Golgi apparatus)
   Genes: B3GNT3 Closed in the default model.

33. MAR08155, EC 2.4.99.4
   CMP-N-acetylneuraminate + galactosylgloboside => CMP + H+ + sialyl-galactosylgloboside  (Golgi apparatus)
   Genes: ST3GAL1 or ST3GAL4 or ST3GAL2

34. MAR08156, EC 2.4.99.-
   CMP-N-acetylneuraminate + sialyl-galactosylgloboside => CMP + H+ + sialyl(1,3)-sialyl(2,6)-galactosylgloboside  (Golgi apparatus)
   Genes: ST6GALNAC2 Closed in the default model.

35. MAR08159, EC 2.4.99.-
   CMP-N-acetylneuraminate + sialyl-galactosylgloboside => CMP + H+ + sialyl(2,3)-sialyl(2,6)-galactosylgloboside  (Golgi apparatus)
   Genes: ST6GALNAC2 Closed in the default model.

36. MAR08162, EC 2.4.99.8
   CMP-N-acetylneuraminate + sialyl-galactosylgloboside => CMP + disialylgalactosylgloboside + H+  (Golgi apparatus)
   Genes: ST8SIA1

37. MAR08221, EC 2.4.1.69
   galactosylgloboside + GDP-L-fucose => fucosyl-galactosylgloboside + GDP + H+  (Golgi apparatus)
   Genes: FUT1 or FUT2 Closed in the default model.

38. MAR08194, EC 2.4.1.-
   globoside + N-acetylgalactosamine => beta-GalNAc-globoside + H2O  (Golgi apparatus)
   Genes: B3GNT3 Closed in the default model.

39. MAR08198, EC 2.4.1.88
   globoside + UDP-N-acetyl-D-galactosamine => alpha-GalNAc-globoside + H+ + UDP  (Golgi apparatus)
   Genes: GBGT1

40. MAR08249, EC 2.4.1.-
   globotriaosylceramide + UDP-galactose => galthcrm heparan sulfate + H+ + UDP  (Golgi apparatus)
   Genes: B3GNT3 Closed in the default model.

41. MAR08250, EC 2.4.1.-
   galthcrm heparan sulfate + UDP-galactose => galgalthcrm heparan sulfate + H+ + UDP  (Golgi apparatus)
   Genes: B3GNT3 Closed in the default model.

42. MAR08251, EC 2.4.1.-
   galgalthcrm heparan sulfate + UDP-galactose => galgalgalthcrm heparan sulfate + H+ + UDP  (Golgi apparatus)
   Genes: B3GNT3 Closed in the default model.

43. MAR08165, EC 2.4.1.92
   LacCer pool + UDP-N-acetyl-D-galactosamine => GA2 + H+ + UDP  (Golgi apparatus)
   Genes: B4GALNT1 Closed in the default model.

44. MAR08166, EC 2.4.1.62
   GA2 + UDP-galactose => GA1 + H+ + UDP  (Golgi apparatus)
   Genes: B3GALT4

45. MAR08167, EC 2.4.99.4
   CMP-N-acetylneuraminate + GA1 => CMP + GM1b + H+  (Golgi apparatus)
   Genes: ST3GAL1 or ST3GAL4 or ST3GAL2

46. MAR08168, EC 2.4.99.-, 2.4.99.7
   CMP-N-acetylneuraminate + GM1b => CMP + GD1alpha + H+  (Golgi apparatus)
   Genes: ST6GALNAC5 or ST6GALNAC4 or ST6GALNAC6 or ST6GALNAC3 Closed in the default model.

47. MAR08169, EC 2.4.99.-
   CMP-N-acetylneuraminate + GD1alpha => CMP + GT1aalpha + H+  (Golgi apparatus)
   Genes: ST6GALNAC2 Closed in the default model.

48. MAR08170, EC 2.4.99.-
   CMP-N-acetylneuraminate + GT1aalpha => CMP + GQ1balpha + H+  (Golgi apparatus)
   Genes: ST6GALNAC2

49. MAR08171, EC 2.4.99.-
   CMP-N-acetylneuraminate + GM1b => CMP + GD1c + H+  (Golgi apparatus)
   Genes: ST8SIA5
   Evidence: PMID 9199191

50. MAR08172, EC 2.4.99.-
   CMP-N-acetylneuraminate + GA2 => CMP + GM2alpha + H+  (Golgi apparatus)
   Genes: ST6GALNAC2 Closed in the default model.

51. MAR08173, EC 2.4.1.-
   GM2alpha + UDP-galactose => GM1alpha + H+ + UDP  (Golgi apparatus)
   Genes: B3GNT3 Closed in the default model.

52. MAR08174, EC 2.4.99.-
   CMP-N-acetylneuraminate + GM1alpha => CMP + GD1beta + H+  (Golgi apparatus)
   Genes: ST6GALNAC2 Closed in the default model.

53. MAR08184, EC 2.4.99.9
   CMP-N-acetylneuraminate + LacCer pool => CMP + GM3 + H+  (Golgi apparatus)
   Genes: ST3GAL5

54. MAR08179
   CMP-N-acetylneuraminate + GM3 => CMP + GD3 + H+  (Golgi apparatus)
   Genes: ST8SIA1

55. MAR08180, EC 2.4.99.-
   CMP-N-acetylneuraminate + GD3 => CMP + GT3 + H+  (Golgi apparatus)
   Genes: ST8SIA5
   Evidence: PMID 9199191

56. MAR08192, EC 2.4.1.92
   GT3 + UDP-N-acetyl-D-galactosamine => GT2 + H+ + UDP  (Golgi apparatus)
   Genes: B4GALNT1

57. MAR08187, EC 2.4.1.62
   GT2 + UDP-galactose => GT1c + H+ + UDP  (Golgi apparatus)
   Genes: B3GALT4

58. MAR08176, EC 2.4.99.-
   CMP-N-acetylneuraminate + GT1c => CMP + GQ1c + H+  (Golgi apparatus)
   Genes: ST6GALNAC2

59. MAR08177, EC 2.4.99.-
   CMP-N-acetylneuraminate + GQ1c => CMP + GP1c + H+  (Golgi apparatus)
   Genes: ST8SIA5
   Evidence: PMID 1606358 Closed in the default model.

60. MAR08183, EC 2.4.99.-
   CMP-N-acetylneuraminate + GQ1c => CMP + GP1calpha + H+  (Golgi apparatus)
   Genes: ST8SIA5

61. MAR08228
   acetyl-CoA + GT3 => 9-O-acetylated-GT3 + CoA  (Golgi apparatus)
   Genes: SLC33A1

62. MAR08191, EC 2.4.1.92
   GD3 + UDP-N-acetyl-D-galactosamine => GD2 + H+ + UDP  (Golgi apparatus)
   Genes: B4GALNT1

63. MAR08186, EC 2.4.1.62
   GD2 + UDP-galactose => GD1b + H+ + UDP  (Golgi apparatus)
   Genes: B3GALT4

64. MAR08189, EC 2.4.99.4
   CMP-N-acetylneuraminate + GD1b => CMP + GT1b + H+  (Golgi apparatus)
   Genes: ST3GAL1 or ST3GAL4 or ST3GAL2

65. MAR08178, EC 2.4.99.-
   CMP-N-acetylneuraminate + GT1b => CMP + GQ1balpha + H+  (Golgi apparatus)
   Genes: ST6GALNAC6

66. MAR08181, EC 2.4.99.-
   CMP-N-acetylneuraminate + GT1b => CMP + GQ1b + H+  (Golgi apparatus)
   Genes: ST8SIA5
   Evidence: PMID 9199191 Closed in the default model.

67. MAR08226
   acetyl-CoA + GD3 => 9-O-acetylated-GD3 + CoA  (Golgi apparatus)
   Genes: SLC33A1

68. MAR08190, EC 2.4.1.92
   GM3 + UDP-N-acetyl-D-galactosamine => GM2 + H+ + UDP  (Golgi apparatus)
   Genes: B4GALNT1 Closed in the default model.

69. MAR08185, EC 2.4.1.62
   GM2 + UDP-galactose => GM1 + H+ + UDP  (Golgi apparatus)
   Genes: B3GALT4

70. MAR08188, EC 2.4.99.4
   CMP-N-acetylneuraminate + GM1 => CMP + GD1a + H+  (Golgi apparatus)
   Genes: ST3GAL1 or ST3GAL4 or ST3GAL2

71. MAR08175, EC 2.4.99.-
   CMP-N-acetylneuraminate + GD1a => CMP + GT1aalpha + H+  (Golgi apparatus)
   Genes: ST6GALNAC6

72. MAR08182, EC 2.4.99.-
   CMP-N-acetylneuraminate + GD1a => CMP + GT1a + H+  (Golgi apparatus)
   Genes: ST8SIA5
   Evidence: PMID 9199191 Closed in the default model.

73. MAR08197
   beta-GalNAc-globoside + H+ + UDP => globoside + UDP-N-acetyl-D-galactosamine  (lysosome) Closed in the default model.

74. MAR08201, EC 3.2.1.49
   alpha-GalNAc-globoside + H+ + UDP => globoside + UDP-N-acetyl-D-galactosamine  (lysosome)
   Genes: NAGA

75. MAR00786, EC 3.2.1.23
   H2O + LacCer pool => galactose + glucosylceramide pool  (lysosome)
   Genes: LCT and GLB1L and GLB1 and TMPPE

76. MAR08206, EC 2.8.2.11
   D-galactosyl-N-acylsphingosine + PAPS => H+ + PAP + sulfatide galactocerebroside  (Golgi apparatus)
   Genes: GAL3ST1

77. MAR08209
   H2O + sulfatide galactocerebroside => D-galactosyl-N-acylsphingosine + H+ + sulfate  (lysosome)
   Genes: ARSA

78. MAR08210, EC 3.2.1.46
   D-galactosyl-N-acylsphingosine + H2O => ceramide pool + galactose  (lysosome)
   Genes: GALC

79. MAR08211
   ceramide pool + H2O => sphingosine + fatty acid pool  (lysosome)
   Genes: ASAH1

80. MAR08212, EC 2.8.2.11
   digalactosylceramide + PAPS => digalactosylceramidesulfate + H+ + PAP  (Golgi apparatus)
   Genes: GAL3ST1 Closed in the default model.

81. MAR08217, EC 3.2.1.22
   digalactosylceramide + H2O => D-galactosyl-N-acylsphingosine + galactose  (lysosome)
   Genes: GLA

82. MAR08224
   acetyl-CoA + GD3 => 9-O-acetylated-GD3 + CoA  (cytosol)
   Genes: SLC33A1

83. MAR08227
   acetyl-CoA + GT3 => 9-O-acetylated-GT3 + CoA  (cytosol)
   Genes: SLC33A1

84. MAR08233, EC 3.1.3.-
   H2O + sphinganine-1-phosphate => Pi + sphinganine  (endoplasmic reticulum)
   Genes: SGPP1

85. MAR08235, EC 3.1.3.-
   H2O + sphingosine-1-phosphate => Pi + sphingosine  (endoplasmic reticulum)
   Genes: SGPP1

86. MAR08238, EC 4.1.2.27
   H2O + sphingosine-1-phosphate => ethanolamine-phosphate + H+ + palmitate  (endoplasmic reticulum)
   Genes: SGPL1 Closed in the default model.

87. MAR08248, EC 2.4.1.80
   ceramide pool + UDP-glucose => glucosylceramide pool + H+ + UDP  (endoplasmic reticulum)
   Genes: UGCG

88. MAR00765, EC 2.4.1.-
   glucosylceramide pool + UDP-galactose => H+ + LacCer pool + UDP  (endoplasmic reticulum)
   Genes: GLT8D1 or B4GALT7 or PIGV or PIGB or POMGNT1 or B4GALT1 or UGGT2 or GALNTL5 or GALNT7 or B4GALT2 or A4GNT or B4GALT6 or PIGZ or GLT8D2 or B4GALT4 or GCNT7 or STT3A or UGGT1 or B4GALNT3 or PIGM or OGT or GBGT1 or B3GNT7 or B4GALT5 or B4GALT3 or B3GALT2 or B3GALNT2 or POGLUT1 or STT3B or B4GALNT2 or MGAT5B or B3GNT2 or B3GALT1 or FUT9 or POFUT3 or QTGAL or B3GNT4 or B3GNT5 or B3GNT8 or B3GNT3 or FUT7 or B4GALNT4 or B3GALT5 or B3GLCT or ALG1L1P or FUT4 or POFUT4 or B3GNT6 or GLT6D1 or MGAT4D or B3GNT9 or ALG1L2
   Evidence: PMID 10856719

89. Beta-1, 4 N-Acetylgalactosaminyltransferase, EC 2.4.1.92
   UDP-N-acetyl-D-galactosamine + Galactosyl Glucosyl Ceramide => GA2 + H+ + UDP  (Golgi apparatus)
   Genes: B4GALNT1
   Evidence: PMID 1601877, 8702839

90. Beta-Galactosidase, Lysosomal
   H2O + Ganglioside Gm1 => galactose + GM2  (lysosome)
   Genes: CTSA or GALNS or GLB1 or GM2A or PSAP or NEU1

91. Hexosaminidase A, Lysosomal
   GM2 + H2O => GM3 + N-acetylgalactosamine  (lysosome)
   Genes: HEXB and GM2A and HEXA

92. Sialidase, Lysosomal (Neu1)
   GM3 + H2O => N-acetylneuraminate + Galactosyl Glucosyl Ceramide  (lysosome)
   Genes: CTSA and GALNS and GLB1 and NEU1

93. Beta-Galactosidase, Lysosomal
   H2O + GA1 => galactose + GA2  (lysosome)
   Genes: CTSA or GALNS or GLB1 or GM2A or PSAP or NEU1

94. Hexosaminidase A;Lysosomal Or Hexosaminidase B;Lysosomal
   H2O + GA2 => N-acetylgalactosamine + Galactosyl Glucosyl Ceramide  (lysosome)
   Genes: (HEXB and GM2A and HEXA) or (HEXB and GM2A)

95. Beta-Galactosidase, Lysosomal
   H2O + GD1b => galactose + GD2  (lysosome)
   Genes: GLB1

96. Hexosaminidase A, Lysosomal
   H2O + GD2 => N-acetylgalactosamine + GD3  (lysosome)
   Genes: HEXB and HEXA

97. Alpha-Galactosidase, Lysosomal
   globotriaosylceramide + H2O => galactose + Galactosyl Glucosyl Ceramide  (lysosome)
   Genes: GLA and PSAP

98. Sialidase, Cytosol (Neu2)
   GD1a + H2O => N-acetylneuraminate + Ganglioside Gm1  (cytosol)
   Genes: NEU2 Closed in the default model.

99. Sialidase, Cytosol (Neu2)
   H2O + Ganglioside Gm1 => GA1 + N-acetylneuraminate  (cytosol)
   Genes: NEU2

100. Sialidase, Cytosol (Neu2)
   GD1b + H2O => N-acetylneuraminate + Ganglioside Gm1  (cytosol)
   Genes: NEU2

101. Sialidase, Plasma Membrane (Neu3)
   GD1c + H2O => N-acetylneuraminate + GM1b  (extracellular)

102. Sialidase, Plasma Membrane (Neu3)
   H2O + GM1b => N-acetylneuraminate + GA1  (extracellular)
   Genes: NEU3

103. Sialidase, Plasma Membrane (Neu3)
   H2O + GD1a => N-acetylneuraminate + Ganglioside Gm1  (extracellular)
   Genes: NEU3

104. Sialidase, Plasma Membrane (Neu3)
   GQ1b + H2O => N-acetylneuraminate + GT1b  (extracellular)
   Genes: NEU3

105. Sialidase, Plasma Membrane (Neu3)
   H2O + GT1b => N-acetylneuraminate + GD1b  (extracellular)
   Genes: NEU3

106. Sialidase, Plasma Membrane (Neu3)
   H2O + GD1b => N-acetylneuraminate + Ganglioside Gm1  (extracellular)
   Genes: NEU3

107. Sialidase, Plasma Membrane (Neu3)
   H2O + GD2 => GM2 + N-acetylneuraminate  (extracellular)
   Genes: NEU3

108. Hexosaminidase A, Plasma Membrane
   H2O + GM2 => N-acetylgalactosamine + GM3  (extracellular)
   Genes: HEXB and GM2A and HEXA

109. Sialidase, Plasma Membrane (Neu3)
   H2O + GM3 => N-acetylneuraminate + Galactosyl Glucosyl Ceramide  (extracellular)
   Genes: NEU3

110. Beta-Galactosidase, Plasma Membrane
   H2O + Galactosyl Glucosyl Ceramide => galactose + glucosylceramide pool  (extracellular)
   Genes: GLB1

111. MAR00766, EC 3.2.1.23
   galactose + glucosylceramide pool => H2O + LacCer pool  (extracellular)
   Genes: LCT or GLB1L or GLB1
   Evidence: PMID 12133002, 4475632, 5810070 Closed in the default model.

112. Beta-Glucosidase, Plasma Membrane (Gba2)
   glucosylceramide pool + H2O => glucose + ceramide pool  (extracellular)
   Genes: GBA2

113. Ceramide Diffusion
   ceramide pool [extracellular] => ceramide pool [cytosol] Closed in the default model.

114. Sphingomyelin Synthase 2
   PC-LD pool + ceramide pool => SM pool + 1,2-diacylglycerol-LD-PC pool  (extracellular)
   Genes: SGMS2 Closed in the default model.

115. Alpha-N-Acetylneuraminate Alpha-2, 8-Sialyltransferase
   GM3 + CMP-N-acetylneuraminate => CMP + H+ + GD3  (extracellular)
   Genes: ST8SIA4

116. Sialidase, Plasma Membrane (Neu3)
   H2O + GD3 => N-acetylneuraminate + GM3  (extracellular)
   Genes: NEU3

117. MAR00735, EC 2.7.8.27
   ceramide pool + PC-LD pool => SM pool + 1,2-diacylglycerol-LD-PC pool  (Golgi apparatus)
   Genes: SGMS2 or SGMS1
   Evidence: PMID 17449912, 14976195, 14685263, 4339164, 4817756

118. MAR08242, EC 3.1.4.12
   H2O + SM pool => ceramide pool + H+ + phosphocholine  (Golgi apparatus)
   Genes: SMPD3

119. Sphingomyelin Synthase
   ceramide pool + PC-LD pool => SM pool + 1,2-diacylglycerol-LD-PC pool  (nucleus)

120. Neutral Sphingomyelinase
   H2O + SM pool => H+ + ceramide pool + phosphocholine  (nucleus)
   Genes: SMPD3

Genes: SGMS2, SGMS1, SPTLC1, SPTLC2, SPTLC3, KDSR, SPHK2, DBP, SPHK1, PLPP1, LPIN2, LPIN3, LPIN1, PLPP2, PLPP3, SGPL1, CERS4, CERS5, CERS2, CERS3, CERS6, CERS1, ACER3, ASAH1, ACER1, ACER2, ASAH2, DEGS1, DEGS2, CERK, UGCG, GBA2, GBA1, GBA3, GLT8D1, B4GALT7, PIGV, PIGB, POMGNT1, B4GALT1, UGGT2, GALNTL5, GALNT7, B4GALT2, A4GNT, B4GALT6, PIGZ, GLT8D2, B4GALT4, GCNT7, STT3A, UGGT1, B4GALNT3, PIGM, OGT, GBGT1, B3GNT7, B4GALT5, B4GALT3, B3GALT2, B3GALNT2, POGLUT1, STT3B, B4GALNT2, MGAT5B, B3GNT2, B3GALT1, FUT9, POFUT3, QTGAL, B3GNT4, B3GNT5, B3GNT8, B3GNT3, FUT7, B4GALNT4, B3GALT5, B3GLCT, ALG1L1P, FUT4, POFUT4, B3GNT6, GLT6D1, MGAT4D, B3GNT9, ALG1L2, LCT, GLB1L, GLB1, PLPPR2, PLPPR4, PLPPR3, PLPP5, PLPP4, SMPD3, SMPD2, SMPD4, SMPD1, ENPP7, A4GALT, B3GALNT1, ST3GAL1, ST3GAL4, ST3GAL2, ST6GALNAC2, ST8SIA1, B4GALNT1, B3GALT4, ST6GALNAC5, ST6GALNAC4, ST6GALNAC6, ST6GALNAC3, ST8SIA5, ST3GAL5, NAGA, TMPPE, GAL3ST1, ARSA, GALC, GLA, FUT1, FUT2, SLC33A1, SGPP1, CTSA, GALNS, GM2A, PSAP, NEU1, HEXB, HEXA, NEU2, NEU3, ST8SIA4

Subsystem: Sphingolipid metabolism